# Sulfur relay system - Yersinia pestis 91001 (biovar Microtus)
KEGG pathway ypm04122
Organism: Yersinia pestis 91001 (biovar Microtus) (Prokaryotes > Bacteria > Enterobacteria > Yersinia)
Projected from a reference pathway through KEGG orthologs, so not all of it need apply to this organism.
Class: Genetic Information Processing > Folding, sorting and degradation

[Interactions and regulation (reference wiring, genes placed by orthology)]
- nifS/nifS_2 activates sseA.
- nifS/nifS_2 activates sirA2.
- sirA2 activates dsrE1.
- dsrE1 activates dsrF and dsrC.
- dsrC activates trmU by binding.
- moaD binds moeB.
- moaD activates moaE.
- nifS/nifS_2 activates moeB.
- dsrH activates dsrF.
- nifS/nifS_2 activates thiI.
- thiI binds thiF.
- thiS activates thiF.

[Genes]
- nifS (YP_1941): putative aminotransferase [K04487; EC 2.8.1.7]
- nifS_2 (YP_2558): putative aminotransferase [K04487; EC 2.8.1.7]
- sseA (YP_0942): putative sulfurtransferase [K01011; EC 2.8.1.1, 2.8.1.2]
- sirA2 (YP_3227): putative redox protein, regulator of disulfide bond formation [K04085; EC 2.8.1.-]
- dsrH (YP_0198): sulfur transfer complex subunit TusB [K07237]
- dsrF (YP_0197): Uncharacterized protein involved in the oxidation of intracellular sulfur [K07236]
- dsrE1 (YP_0196): sulfur transfer complex subunit TusD [K07235; EC 2.8.1.-]
- dsrC (YP_1338): putative sulfite reductase [K11179; EC 2.8.1.-]
- trmU (YP_1768): tRNA (5-methylaminomethyl-2-thiouridylate)-methyltransferase [K00566; EC 2.8.1.13]
- moaE (YP_0997): molybdopterin [mpt] converting factor, subunit 2 [K03635; EC 2.8.1.12]
- moaA (YP_1000): molybdenum cofactor biosynthesis protein A [K03639; EC 4.1.99.22]
- moaD (YP_0998): molybdopterin [mpt] converting factor, subunit 1 [K03636]
- moeB (YP_1384): molybdopterin biosynthesis protein [K21029; EC 2.7.7.80]
- moaC (YP_0999): molybdenum cofactor biosynthesis protein C [K03637; EC 4.6.1.17]
- mogA (YP_3716): molybdopterin biosynthesis protein [K03831; EC 2.7.7.75]
- thiI (YP_0758): thiamine biosynthesis protein [K03151; EC 2.8.1.4]
- thiS (YP_3105): Sulfur transfer protein involved in thiamine biosynthesis [K03154]
- thiF (YP_3104): thiamine biosynthesis protein ThiF [K03148; EC 2.7.7.73]
